515619.6 (emmamglass/PATHGENN): Pentose phosphate pathway
Organism: Agathobacter rectalis ATCC 33656
13 reactions and 22 genes.
The model file names no subsystems; reactions are grouped by the subsystem or pathway that their identifiers have in BiGG, VMH, KEGG or MetaCyc, so a group may be only a fragment of its pathway.
Identifiers like ere:EUBREC_0522 are KEGG genes, often of other species, which seem to stand in for this genome's matching genes.

1. ATP:(R)-glycerate 2-phosphotransferase, EC 2.7.1.-, 2.7.1.165, 2.7.1.31
   Glycerate + ATP ⇌ ADP + H+ + 2-Phospho-D-glycerate  (cytosol)
   Genes: ere:EUBREC_0522 or caer:CSV91_07250

2. Ribokinase, EC 2.7.1.15
   D-Ribose + ATP ⇌ ADP + H+ + ribose-5-phosphate  (cytosol)
   Genes: phei:NCTC12003_01174 or mbj:KQ51_01759 or sbg:SBG_1519

3. 5-phosphoribose isomerase, EC 5.3.1.6
   ribose-5-phosphate ⇌ D-Ribulose5-phosphate  (cytosol)
   Genes: acac:EYQ97_15130 or ere:EUBREC_1432 or pcay:FRD00_24375

4. Erythrose-4-Phosphate Epimerase, EC 5.1.3.1
   D-Ribulose5-phosphate ⇌ D-Xylulose5-phosphate  (cytosol)
   Genes: ere:EUBREC_2337

5. Transketolase, EC 2.2.1.1
   D-Xylulose5-phosphate + alpha-D-Ribose 5-phosphate ⇌ Sedoheptulose7-phosphate + Glyceraldehyde3-phosphate  (cytosol)
   Genes: ere:EUBREC_2459 or ere:EUBREC_0331 or ere:EUBREC_0332 or ere:EUBREC_2460

6. D-Fructose 6-phosphate:D-glyceraldehyde-3-phosphate glycolaldehyde transferase, EC 2.2.1.1
   D-Xylulose5-phosphate + D-Erythrose4-phosphate ⇌ 6-O-phosphonato-beta-D-fructofuranose + Glyceraldehyde3-phosphate  (cytosol)
   Genes: ere:EUBREC_2459 or ere:EUBREC_0331 or ere:EUBREC_0332 or ere:EUBREC_2460

7. 2-Deoxy-D-Ribose-5-Phosphate Acetaldehyde-Lyase (D-Glyceraldehyde-3-Phosphate-Forming), EC 4.1.2.4
   deoxyribose-5-phosphate ⇌ Acetaldehyde + Glyceraldehyde3-phosphate  (cytosol)
   Genes: top:TOPB45_1464 or ere:EUBREC_0293

8. Transaldolase, EC 2.2.1.2
   Glyceraldehyde3-phosphate + Sedoheptulose7-phosphate ⇌ D-fructose-6-phosphate + D-Erythrose4-phosphate  (cytosol)
   Genes: ere:EUBREC_2596 or ere:EUBREC_2461

9. Phosphogluconate Dehydrogenase (Decarboxylating), EC 1.1.1.351, 1.1.1.44
   6-Phospho-D-gluconate + NADP ⇌ NADPH + CO2 + D-Ribulose5-phosphate  (cytosol)
   Genes: snu:SPNA45_01674

10. 5-phosphoribose pyrophosphorylase, EC 2.7.6.1
   ATP + ribose-5-phosphate ⇌ AMP + H+ + PRPP  (cytosol)
   Genes: ere:EUBREC_0447

11. Phosphoglucomutase, EC 5.4.2.2, 5.4.2.7
   Ribose 1-phosphate ⇌ alpha-D-Ribose 5-phosphate  (cytosol)
   Genes: ere:EUBREC_2615 or scou:SCORR_v1c07590 or ere:EUBREC_0296

12. 2-Deoxy-D-ribose 1-phosphate 1,5-phosphomutase, EC 5.4.2.7
   deoxyribose-1-phosphate ⇌ deoxyribose-5-phosphate  (cytosol)
   Genes: ere:EUBREC_0296

13. Deoxyribokinase, EC 2.7.1.15
   deoxyribose-5-phosphate + ADP + H+ ⇌ Thyminose + ATP  (cytosol)
   Genes: phei:NCTC12003_01174 or mbj:KQ51_01759 or sbg:SBG_1519

Genes: ere:EUBREC_0522, caer:CSV91_07250, acac:EYQ97_15130, ere:EUBREC_1432, pcay:FRD00_24375, ere:EUBREC_2459, ere:EUBREC_0331, ere:EUBREC_0332, ere:EUBREC_2460, phei:NCTC12003_01174, mbj:KQ51_01759, sbg:SBG_1519, ere:EUBREC_2337, ere:EUBREC_2615, scou:SCORR_v1c07590, ere:EUBREC_0296, snu:SPNA45_01674, top:TOPB45_1464, ere:EUBREC_0293, ere:EUBREC_2596, ere:EUBREC_2461, ere:EUBREC_0447